A KEGG organism pathway
Organism: Geobacillus sp. 12AMOR1 (Prokaryotes > Bacteria > Bacilli > Geobacillus) (part 5 of 7)
Projected from a reference pathway through KEGG orthologs, so not all of it need apply to this organism.

Reaction sequence 73
Step 2: Geranyl diphosphate + Isopentenyl diphosphate <=> trans,trans-Farnesyl diphosphate. Geranyl diphosphate + Isopentenyl diphosphate <=> Diphosphate + trans,trans-Farnesyl diphosphate (R02003, EC 2.5.1.10). Catalysed by geranylgeranyl diphosphate synthase, type II: GARCT_02372.
Step 3: trans,trans-Farnesyl diphosphate + Isopentenyl diphosphate <=> Geranylgeranyl diphosphate. trans,trans-Farnesyl diphosphate + Isopentenyl diphosphate <=> Diphosphate + Geranylgeranyl diphosphate (R02061, EC 2.5.1.29). Catalysed by geranylgeranyl diphosphate synthase, type II: GARCT_02372.

Reaction sequence 74 (genes listed for only part of it)
Step 1: Tetrahydrofolate <=> 5,10-Methylenetetrahydrofolate. 5,10-Methylenetetrahydrofolate + Glycine + H2O <=> Tetrahydrofolate + L-Serine (R00945, EC 2.1.2.1). Catalysed by glycine hydroxymethyltransferase: glyA (GARCT_03352).
Step 2: 5,10-Methylenetetrahydrofolate <=> 5,10-Methenyltetrahydrofolate. 5,10-Methylenetetrahydrofolate + NADP+ <=> 5,10-Methenyltetrahydrofolate + NADPH (R01220, EC 1.5.1.5). Catalysed by methylenetetrahydrofolate dehydrogenase (NADP+) / methenyltetrahydrofolate cyclohydrolase: folD (GARCT_02375).
Step 3: 5,10-Methenyltetrahydrofolate <=> 10-Formyltetrahydrofolate. 5,10-Methenyltetrahydrofolate + H2O <=> 10-Formyltetrahydrofolate + H+ (R01655, EC 3.5.4.9). Catalysed by methylenetetrahydrofolate dehydrogenase (NADP+) / methenyltetrahydrofolate cyclohydrolase: folD.
Step 4: 10-Formyltetrahydrofolate <=> Tetrahydrofolate. Reaction R00943. No gene is listed for this step.

Reaction sequence 75
Step 1: Propanoyl-CoA <=> (S)-Methylmalonyl-CoA. ATP + Propanoyl-CoA + HCO3- <=> ADP + Orthophosphate + (S)-Methylmalonyl-CoA (R01859, EC 6.4.1.3). Catalysed by propionyl-CoA carboxylase beta subunit: GARCT_02338.
Step 2: (S)-Methylmalonyl-CoA <=> (R)-Methylmalonyl-CoA. (R)-Methylmalonyl-CoA <=> (S)-Methylmalonyl-CoA (R02765, EC 5.1.99.1). Catalysed by methylmalonyl-CoA/ethylmalonyl-CoA epimerase: GARCT_02339.
Step 3: (R)-Methylmalonyl-CoA <=> Succinyl-CoA (R00833, EC 5.4.99.2). Catalysed by methylmalonyl-CoA mutase: mutB (GARCT_02349), scpA_2 (GARCT_02350).

Reaction sequence 76 (genes listed for only part of it)
Step 1: Pyruvate <=> (R)-2-Methylmalate. Reaction R07399. No gene is listed for this step.
Step 2: (R)-2-Methylmalate <=> 2-Methylmaleate. (R)-2-Methylmalate <=> 2-Methylmaleate + H2O (R03896, EC 4.2.1.35). Catalysed by 3-isopropylmalate/(R)-2-methylmalate dehydratase large subunit: leuC; 3-isopropylmalate/(R)-2-methylmalate dehydratase small subunit: leuD.
Step 3: 2-Methylmaleate <=> D-erythro-3-Methylmalate. 2-Methylmaleate + H2O <=> D-erythro-3-Methylmalate (R03898, EC 4.2.1.35). Catalysed by 3-isopropylmalate/(R)-2-methylmalate dehydratase large subunit: leuC; 3-isopropylmalate/(R)-2-methylmalate dehydratase small subunit: leuD.
Step 4: D-erythro-3-Methylmalate <=> 2-Oxobutanoate. 2-Oxobutanoate + CO2 + NADH + H+ <=> D-erythro-3-Methylmalate + NAD+ (R00994, EC 1.1.1.85). Catalysed by 3-isopropylmalate dehydrogenase: leuB.

Reaction sequence 77 (genes listed for only part of it)
Step 1: 3-Phospho-D-glycerate <=> 3-Phosphonooxypyruvate. 3-Phospho-D-glycerate + NAD+ <=> 3-Phosphonooxypyruvate + NADH + H+ (R01513, EC 1.1.1.95). Catalysed by D-3-phosphoglycerate dehydrogenase / 2-oxoglutarate reductase: serA (GARCT_02223).
Step 2: 3-Phosphonooxypyruvate <=> O-Phospho-L-serine. O-Phospho-L-serine + 2-Oxoglutarate <=> 3-Phosphonooxypyruvate + L-Glutamate (R04173, EC 2.6.1.52). Catalysed by phosphoserine aminotransferase: serC (GARCT_00626).
Step 3: O-Phospho-L-serine <=> L-Serine. Reaction R00582. No gene is listed for this step.

Reaction sequence 78
Step 1: Starch <=> D-Glucose 1-phosphate. Starch + Orthophosphate <=> Amylose + D-Glucose 1-phosphate (R02111, EC 2.4.1.1). Catalysed by glycogen phosphorylase: glgP (GARCT_02909).
Step 2: D-Glucose 1-phosphate <=> D-Glucose 6-phosphate (R08639, EC 5.4.2.2). Catalysed by phosphoglucomutase: pgcA (GARCT_00571); phosphomannomutase / phosphoglucomutase: algC.

Further reactions
Propenoyl-CoA <=> Propanoyl-CoA. Propanoyl-CoA + NADP+ <=> Propenoyl-CoA + NADPH + H+ (R00919, EC 1.3.1.-). Catalysed by acrylyl-CoA reductase (NADPH): yhfP (GARCT_01457).
2-Hydroxymuconate <=> gamma-Oxalocrotonate (R03966, EC 5.3.2.6). Catalysed by 4-oxalocrotonate tautomerase: ywhB (GARCT_03392).
2-Hydroxy-5-methyl-cis,cis-muconate <=> 2-Oxo-5-methyl-cis-muconate (R05389, EC 5.3.2.6). Catalysed by 4-oxalocrotonate tautomerase: ywhB.
3-Oxo-OPC8-CoA <=> OPC6-CoA. OPC6-CoA + Acetyl-CoA <=> CoA + 3-Oxo-OPC8-CoA (R07891, EC 2.3.1.16). Catalysed by acetyl-CoA acyltransferase: fadA_1, fadA_2.
3-Oxo-OPC6-CoA <=> OPC4-CoA. OPC4-CoA + Acetyl-CoA <=> CoA + 3-Oxo-OPC6-CoA (R07895, EC 2.3.1.16). Catalysed by acetyl-CoA acyltransferase: fadA_1, fadA_2.
3-Oxo-OPC4-CoA <=> (+)-7-Isojasmonic acid CoA. (+)-7-Isojasmonic acid CoA + Acetyl-CoA <=> CoA + 3-Oxo-OPC4-CoA (R07899, EC 2.3.1.16). Catalysed by acetyl-CoA acyltransferase: fadA_1, fadA_2.
Pyruvate <=> Oxaloacetate. ATP + Pyruvate + HCO3- <=> ADP + Orthophosphate + Oxaloacetate (R00344, EC 6.4.1.1). Catalysed by pyruvate carboxylase: cfiB_1 (GARCT_01099).
(R)-3-Hydroxybutanoyl-CoA <=> Crotonoyl-CoA. (R)-3-Hydroxybutanoyl-CoA <=> Crotonoyl-CoA + H2O (R03027, EC 4.2.1.55). Catalysed by 3-hydroxybutyryl-CoA dehydratase: paaZ (GARCT_02078).
(2S)-Ethylmalonyl-CoA <=> (2R)-Ethylmalonyl-CoA (R09979, EC 5.1.99.1). Catalysed by methylmalonyl-CoA/ethylmalonyl-CoA epimerase: GARCT_02339.
2-Oxoglutarate <=> L-Glutamate. L-Glutamate + NADP+ + H2O <=> 2-Oxoglutarate + Ammonia + NADPH + H+ (R00248, EC 1.4.1.13). Catalysed by glutamate synthase (NADPH) large chain: gltA (GARCT_01459); glutamate synthase (NADPH) small chain: gltB (GARCT_01460).
D-Erythrose 4-phosphate + Glycerone phosphate <=> Sedoheptulose 1,7-bisphosphate. Sedoheptulose 1,7-bisphosphate <=> Glycerone phosphate + D-Erythrose 4-phosphate (R01829, EC 4.1.2.13). Catalysed by fructose-bisphosphate aldolase, class II: fbaA.
(S)-2-Hydroxyglutarate <=> 2-Oxoglutarate. (S)-2-Hydroxyglutarate + Quinone <=> 2-Oxoglutarate + Hydroquinone (R12217, EC 1.1.5.13). Catalysed by (S)-2-hydroxyglutarate dehydrogenase: lhgO (GARCT_00706).
(S)-2,3,4,5-Tetrahydropyridine-2-carboxylate <=> L-2-Aminoadipate 6-semialdehyde. (S)-2,3,4,5-Tetrahydropyridine-2-carboxylate + H2O <=> L-2-Aminoadipate 6-semialdehyde (R02317, EC 1.4.1.18). Catalysed by lysine 6-dehydrogenase: lysDH (GARCT_00423).
Hydroxypyruvate <=> D-Glycerate. D-Glycerate + NAD+ <=> Hydroxypyruvate + NADH + H+ (R01388, EC 1.1.1.26). Catalysed by glyoxylate reductase: ghrB (GARCT_02999).
D-Glycerate <=> 2-Phospho-D-glycerate. D-Glycerate + ATP <=> 2-Phospho-D-glycerate + ADP (R08572, EC 2.7.1.165). Catalysed by glycerate 2-kinase: garK (GARCT_03446).
Glycolate + Oxygen <=> Glyoxylate + Hydrogen peroxide (R00475, EC 1.1.3.15). Catalysed by glycolate dehydrogenase FAD-linked subunit: GARCT_01541; glycolate dehydrogenase FAD-binding subunit: GARCT_01539; glycolate dehydrogenase iron-sulfur subunit: lutA_2 (GARCT_01540).
Uridine <=> alpha-D-Ribose 1-phosphate. Uridine + Orthophosphate <=> Uracil + alpha-D-Ribose 1-phosphate (R01876, EC 2.4.2.2). Catalysed by pyrimidine-nucleoside phosphorylase: pdp (GARCT_02288).
Guanosine <=> alpha-D-Ribose 1-phosphate. Guanosine + Orthophosphate <=> Guanine + alpha-D-Ribose 1-phosphate (R02147, EC 2.4.2.1). Catalysed by purine-nucleoside phosphorylase: punA; purine-nucleoside phosphorylase: deoD; purine-nucleoside/S-methyl-5'-thioadenosine phosphorylase / adenosine deaminase: GARCT_01150.
2-Methoxy-6-all-trans-polyprenyl-1,4-benzoquinol <=> 5-Methoxy-2-methyl-3-(all-trans-polyprenyl)benzene-1,4-diol. S-Adenosyl-L-methionine + 2-Methoxy-6-all-trans-polyprenyl-1,4-benzoquinol <=> S-Adenosyl-L-homocysteine + 5-Methoxy-2-methyl-3-(all-trans-polyprenyl)benzene-1,4-diol (R09737, EC 2.1.1.201). Catalysed by demethylmenaquinone methyltransferase / 2-methoxy-6-polyprenyl-1,4-benzoquinol methylase: ubiE.
D-Xylulose <=> D-Xylulose 5-phosphate. ATP + D-Xylulose <=> ADP + D-Xylulose 5-phosphate (R01639, EC 2.7.1.17). Catalysed by xylulokinase: xylB_1 (GARCT_01883).
2-(1,2-Epoxy-1,2-dihydrophenyl)acetyl-CoA <=> 2-Oxepin-2(3H)-ylideneacetyl-CoA (R09837, EC 5.3.3.18). Catalysed by 2-(1,2-epoxy-1,2-dihydrophenyl)acetyl-CoA isomerase: paaG (GARCT_01679).
3-Oxo-5,6-dehydrosuberyl-CoA <=> 5-Carboxy-2-pentenoyl-CoA. 3-Oxo-5,6-dehydrosuberyl-CoA + CoA <=> 5-Carboxy-2-pentenoyl-CoA + Acetyl-CoA (R09839, EC 2.3.1.223). Catalysed by 2-(1,2-epoxy-1,2-dihydrophenyl)acetyl-CoA isomerase: paaG.
(3S)-3-Hydroxyadipyl-CoA <=> 3-Oxoadipyl-CoA. (3S)-3-Hydroxyadipyl-CoA + NAD+ <=> 3-Oxoadipyl-CoA + NADH + H+ (R06941, EC 1.1.1.157). Catalysed by 3-hydroxybutyryl-CoA dehydrogenase: mmgB_1 (GARCT_01326), mmgB_2 (GARCT_03379).
3-Oxoadipyl-CoA <=> Succinyl-CoA. Succinyl-CoA + Acetyl-CoA <=> CoA + 3-Oxoadipyl-CoA (R00829, EC 2.3.1.16). Catalysed by acetyl-CoA acyltransferase: fadA_1, fadA_2.
L-Formylkynurenine <=> L-Kynurenine. L-Formylkynurenine + H2O <=> Formate + L-Kynurenine (R01959, EC 3.5.1.9). Catalysed by arylformamidase: kynB_2 (GARCT_02321).
Oxaloacetate <=> L-Aspartate. L-Aspartate + 2-Oxoglutarate <=> Oxaloacetate + L-Glutamate (R00355, EC 2.6.1.1). Catalysed by aspartate aminotransferase: GARCT_02149.
Anthraniloyl-CoA <=> 2-Methylquinolin-4-ol. Anthraniloyl-CoA + 2 Malonyl-CoA <=> 2-Methylquinolin-4-ol + 3 CO2 + 3 CoA (R12049, EC 2.3.1.-). Catalysed by acyl carrier protein: acpA (GARCT_01199).
Indoleglycerol phosphate <=> Indole. Indoleglycerol phosphate <=> Indole + D-Glyceraldehyde 3-phosphate (R02340, EC 4.2.1.20). Catalysed by tryptophan synthase alpha chain: trpA; tryptophan synthase beta chain: trpB_1, trpB_2.
Nitric oxide <=> Nitrous oxide. 2 Nitric oxide + 2 Ferrocytochrome c + 2 H+ <=> Nitrous oxide + 2 Ferricytochrome c + H2O (R00294, EC 1.7.2.5). Catalysed by nitric oxide reductase subunit B: norB (GARCT_00734).
2,3,4,5-Tetrahydrodipicolinate <=> LL-2,6-Diaminoheptanedioate. LL-2,6-Diaminoheptanedioate + 2-Oxoglutarate <=> 2,3,4,5-Tetrahydrodipicolinate + L-Glutamate + H2O (R07613, EC 2.6.1.83). Catalysed by LL-diaminopimelate aminotransferase: dapL_1 (GARCT_00420), dapL_3 (GARCT_01800).
Acetate <=> Acetyl-CoA. ATP + Acetate + CoA <=> AMP + Diphosphate + Acetyl-CoA (R00235, EC 6.2.1.1). Catalysed by acetyl-CoA synthetase: acsA_3 (GARCT_02836).
5,10-Methylenetetrahydrofolate <=> 5-Methyltetrahydrofolate. 5-Methyltetrahydrofolate + NAD+ <=> 5,10-Methylenetetrahydrofolate + NADH + H+ (R07168, EC 1.5.1.54). Catalysed by methionine synthase / methylenetetrahydrofolate reductase (NADH): yitJ.
2-Oxo-3-hydroxy-4-phosphobutanoate <=> O-Phospho-4-hydroxy-L-threonine. O-Phospho-4-hydroxy-L-threonine + 2-Oxoglutarate <=> 2-Oxo-3-hydroxy-4-phosphobutanoate + L-Glutamate (R05085, EC 2.6.1.52). Catalysed by phosphoserine aminotransferase: serC.
Cadaverine <=> 5-Aminopentanal. Cadaverine + 2-Oxoglutarate <=> 5-Aminopentanal + L-Glutamate (R12214, EC 2.6.1.82). Catalysed by putrescine aminotransferase: patA_2 (GARCT_01452).
Thiamin monophosphate <=> Thiamine. Thiamin monophosphate + H2O <=> Thiamine + Orthophosphate (R02135, EC 3.1.3.1, 3.1.3.100). Catalysed by alkaline phosphatase: phoA; ribosome biogenesis GTPase / thiamine phosphate phosphatase: rsgA (GARCT_01186).
Thiamine <=> Thiamin diphosphate. ATP + Thiamine <=> AMP + Thiamin diphosphate (R00619, EC 2.7.6.2). Catalysed by thiamine pyrophosphokinase: thiN (GARCT_01188).
3-Ureidopropionate <=> beta-Alanine. 3-Ureidopropionate + H2O <=> beta-Alanine + CO2 + Ammonia (R00905, EC 3.5.1.6). Catalysed by beta-ureidopropionase / N-carbamoyl-L-amino-acid hydrolase: amaB (GARCT_01730), hyuC (GARCT_02052).
(R)-3-Ureidoisobutyrate <=> (R)-3-Amino-2-methylpropanoate. (R)-3-Ureidoisobutyrate + H2O <=> (R)-3-Amino-2-methylpropanoate + CO2 + Ammonia (R04666, EC 3.5.1.6). Catalysed by beta-ureidopropionase / N-carbamoyl-L-amino-acid hydrolase: amaB, hyuC.
L-Threonine <=> 2-Oxobutanoate. L-Threonine <=> 2-Oxobutanoate + Ammonia (R00996, EC 4.3.1.19). Catalysed by threonine dehydratase: tdcB (GARCT_01599), ilvA (GARCT_01793).
7,8-Dihydroneopterin 3'-triphosphate <=> 6-Pyruvoyltetrahydropterin. 7,8-Dihydroneopterin 3'-triphosphate <=> 6-Pyruvoyltetrahydropterin + Triphosphate (R04286, EC 4.2.3.12). Catalysed by 6-pyruvoyltetrahydropterin/6-carboxytetrahydropterin synthase: queD.
(2S)-3-Sulfolactaldehyde <=> (S)-3-Sulfolactate. (2S)-3-Sulfolactaldehyde + NADP+ + H2O <=> (S)-3-Sulfolactate + NADPH + H+ (R11678, EC 1.2.1.97). Catalysed by 3-sulfolactaldehyde dehydrogenase: gapN (GARCT_01890).
Ammonia <=> L-Glutamine. ATP + L-Glutamate + Ammonia <=> ADP + Orthophosphate + L-Glutamine (R00253, EC 6.3.1.2). Catalysed by glutamine synthetase: glnA_1 (GARCT_01334), glnA_2 (GARCT_01643).
(2R)-O-Phospho-3-sulfolactate <=> (2R)-3-Sulfolactate. (2R)-O-Phospho-3-sulfolactate + H2O <=> (2R)-3-Sulfolactate + Orthophosphate (R05789, EC 3.1.3.71). Catalysed by 2-phosphosulfolactate phosphatase: comB (GARCT_01054).
(2R)-3-Sulfolactate <=> 3-Sulfopyruvate. (2R)-3-Sulfolactate + NAD+ <=> 3-Sulfopyruvate + NADH + H+ (R07136, EC 1.1.1.37). Catalysed by malate dehydrogenase: mdh.
L-Arginine <=> L-Ornithine + Urea. L-Arginine + H2O <=> L-Ornithine + Urea (R00551, EC 3.5.3.1). Catalysed by arginase: rocF (GARCT_00184).
L-Tyrosine <=> 3-(4-Hydroxyphenyl)pyruvate. L-Tyrosine + H2O + Oxygen <=> 3-(4-Hydroxyphenyl)pyruvate + Ammonia + Hydrogen peroxide (R00729, EC 1.4.3.2). Catalysed by L-amino-acid oxidase: rebO (GARCT_00339).
Propanoyl-CoA <=> Propenoyl-CoA. Electron-transferring flavoprotein + Propanoyl-CoA <=> Reduced electron-transferring flavoprotein + Propenoyl-CoA (R04432, EC 1.3.8.1). Catalysed by butyryl-CoA dehydrogenase: acdA_3.
3-Oxopropanoate <=> Acetyl-CoA. 3-Oxopropanoate + CoA + NAD+ <=> Acetyl-CoA + CO2 + NADH + H+ (R00705, EC 1.2.1.18, 1.2.1.27). Catalysed by malonate-semialdehyde dehydrogenase (acetylating) / methylmalonate-semialdehyde dehydrogenase: iolA (GARCT_01454).
3-Oxopropanoate <=> Acetyl-CoA. 3-Oxopropanoate + CoA + NADP+ <=> Acetyl-CoA + CO2 + NADPH + H+ (R00706, EC 1.2.1.18). Catalysed by malonate-semialdehyde dehydrogenase (acetylating) / methylmalonate-semialdehyde dehydrogenase: iolA.
O-Phospho-L-homoserine <=> L-Threonine. O-Phospho-L-homoserine + H2O <=> L-Threonine + Orthophosphate (R01466, EC 4.2.3.1). Catalysed by threonine synthase: thrC_2 (GARCT_02997).
Acetoacetate <=> (R)-3-Hydroxybutanoate. (R)-3-Hydroxybutanoate + NAD+ <=> Acetoacetate + NADH + H+ (R01361, EC 1.1.1.30). Catalysed by 3-hydroxybutyrate dehydrogenase: bdhA_1 (GARCT_01939).
(Z)-3-Ureidoacrylate peracid <=> (Z)-3-Peroxyaminoacrylate. (Z)-3-Ureidoacrylate peracid + H2O <=> (Z)-3-Peroxyaminoacrylate + Carbamate (R09947, EC 3.5.1.110). Catalysed by ureidoacrylate peracid hydrolase: rutB (GARCT_p00014).
L-Serine <=> Pyruvate. L-Serine <=> Pyruvate + Ammonia (R00220, EC 4.3.1.17, 4.3.1.19). Catalysed by L-serine dehydratase: sdhB (GARCT_01192), sdhA (GARCT_01193); threonine dehydratase: tdcB, ilvA.
8-Amino-7-(carboxyamino)nonanoate <=> Dethiobiotin. 8-Amino-7-(carboxyamino)nonanoate + ATP <=> Dethiobiotin + ADP + Orthophosphate (R12934, EC 6.3.3.3). Catalysed by dethiobiotin synthetase: bioD1.
Decaprenol phosphate + UDP-N-acetyl-D-glucosamine <=> GlcNAc-pyrophosphoryldecaprenol. UDP-N-acetyl-D-glucosamine + Decaprenol phosphate <=> UMP + GlcNAc-pyrophosphoryldecaprenol (R12075, EC 2.7.8.35). Catalysed by UDP-GlcNAc:undecaprenyl-phosphate/decaprenyl-phosphate GlcNAc-1-phosphate transferase: tagO (GARCT_03203).
S-Adenosyl-L-methionine <=> S-Adenosyl-L-homocysteine. S-Adenosyl-L-methionine + DNA cytosine <=> S-Adenosyl-L-homocysteine + 5-Methylcytosine in DNA (R04858, EC 2.1.1.37). Catalysed by DNA (cytosine-5)-methyltransferase 1: hhaIM (GARCT_02574), haeIIIM (GARCT_p00004).
1D-myo-Inositol 3-phosphate <=> myo-Inositol. 1D-myo-Inositol 3-phosphate + H2O <=> myo-Inositol + Orthophosphate (R01187, EC 3.1.3.25). Catalysed by myo-inositol-1(or 4)-monophosphatase: suhB (GARCT_01088).
1-Acyl-sn-glycerol 3-phosphate <=> Phosphatidate. Phosphatidate + CoA <=> 1-Acyl-sn-glycerol 3-phosphate + Acyl-CoA (R02241, EC 2.3.1.51). Catalysed by 1-acyl-sn-glycerol-3-phosphate acyltransferase: plsC (GARCT_02203).
[Lipoyl-carrier protein E2]-N6-octanoyl-L-lysine <=> Enzyme N6-(dihydrolipoyl)lysine. [Lipoyl-carrier protein E2]-N6-octanoyl-L-lysine + [Fe-S] cluster scaffold protein carrying a [4Fe-4S]2+ cluster + 2 S-Adenosyl-L-methionine + 2 Reduced [2Fe-2S] ferredoxin + 8 H+ <=> Enzyme N6-(dihydrolipoyl)lysine + [Fe-S] cluster scaffold protein + 2 Hydrogen sulfide + 4 Fe2+ + 2 L-Methionine + 2 5'-Deoxyadenosine + 2 Oxidized [2Fe-2S] ferredoxin (R12423, EC 2.8.1.8). Catalysed by lipoyl synthase: lipA.
alpha-D-Glucose 6-phosphate <=> D-Glucose 1-phosphate. D-Glucose 1-phosphate <=> alpha-D-Glucose 6-phosphate (R00959, EC 5.4.2.2). Catalysed by phosphoglucomutase: pgcA; phosphomannomutase / phosphoglucomutase: algC.
Fe-coproporphyrin III <=> Heme. Fe-coproporphyrin III + 2 S-Adenosyl-L-methionine <=> Heme + 2 CO2 + 2 5'-Deoxyadenosine + 2 L-Methionine (R12002, EC 1.3.98.6). Catalysed by AdoMet-dependent heme synthase: albA_2 (GARCT_00740).
L-Arogenate <=> L-Phenylalanine. L-Arogenate <=> L-Phenylalanine + H2O + CO2 (R00691, EC 4.2.1.51). Catalysed by prephenate dehydratase: pheA.
L-Glutamate 5-semialdehyde <=> L-Glutamate. L-Glutamate 5-semialdehyde + NADP+ + H2O <=> L-Glutamate + NADPH + H+ (R13148, EC 1.2.1.88). Catalysed by 1-pyrroline-5-carboxylate dehydrogenase: rocA1 (GARCT_00226).
Betaine aldehyde <=> Betaine. Betaine aldehyde + NAD+ + H2O <=> Betaine + NADH + 2 H+ (R02565, EC 1.2.1.8). Catalysed by betaine-aldehyde dehydrogenase: gbsA (GARCT_01451).
Betaine aldehyde <=> Betaine. Betaine aldehyde + NADP+ + H2O <=> Betaine + NADPH + 2 H+ (R02566, EC 1.2.1.8). Catalysed by betaine-aldehyde dehydrogenase: gbsA.
Nitrate <=> Nitrite. Nitrate + Hydroquinone <=> Nitrite + Quinone + H2O (R09497, EC 1.7.5.1). Catalysed by nitrate reductase / nitrite oxidoreductase, alpha subunit: narG; nitrate reductase / nitrite oxidoreductase, beta subunit: narH; nitrate reductase gamma subunit: narX.
UDP-N-acetyl-alpha-D-glucosamine <=> UDP-N-acetyl-D-mannosamine (R00420, EC 5.1.3.14). Catalysed by UDP-N-acetylglucosamine 2-epimerase (non-hydrolysing): mnaA (GARCT_03227).
Hexadecanoic acid <=> Palmitoyl-CoA. ATP + Hexadecanoic acid + CoA <=> AMP + Palmitoyl-CoA + Diphosphate (R01280, EC 6.2.1.3). Catalysed by long-chain-fatty-acid---CoA ligase: lcfB_1 (GARCT_00644), lcfB_2 (GARCT_01051), fadD_2 (GARCT_02731).
D-Ribose 5-phosphate <=> 5-Phospho-alpha-D-ribose 1-diphosphate. ATP + D-Ribose 5-phosphate <=> AMP + 5-Phospho-alpha-D-ribose 1-diphosphate (R01049, EC 2.7.6.1). Catalysed by ribose-phosphate pyrophosphokinase: prs (GARCT_00054).
D-Ribose 5-phosphate + D-Glyceraldehyde 3-phosphate + L-Glutamine <=> Pyridoxal phosphate. D-Ribose 5-phosphate + D-Glyceraldehyde 3-phosphate + L-Glutamine <=> Pyridoxal phosphate + L-Glutamate + 3 H2O + Orthophosphate (R10089, EC 4.3.3.6). Catalysed by pyridoxal 5'-phosphate synthase pdxS subunit: pdxS (GARCT_00016); pyridoxal 5'-phosphate synthase pdxT subunit: pdxT (GARCT_00017).
2-Oxoadipate <=> Glutaryl-CoA. 2-Oxoadipate + CoA + NAD+ <=> Glutaryl-CoA + CO2 + NADH + H+ (R01933, EC 1.2.1.-). Catalysed by dihydrolipoyl dehydrogenase: pdhD, lpd; 2-oxoglutarate dehydrogenase E2 component (dihydrolipoamide succinyltransferase): odhB.
Malonyl-[acyl-carrier protein] + Hexadecanoyl-[acp] <=> 3-Oxostearoyl-[acp]. Hexadecanoyl-[acp] + Malonyl-[acyl-carrier protein] <=> 3-Oxostearoyl-[acp] + Acyl-carrier protein + CO2 (R07762, EC 2.3.1.179). Catalysed by 3-oxoacyl-[acyl-carrier-protein] synthase II: fabF.
3-Oxostearoyl-[acp] <=> (3R)-3-Hydroxyoctadecanoyl-[acyl-carrier protein]. 3-Oxostearoyl-[acp] + NADPH + H+ <=> (3R)-3-Hydroxyoctadecanoyl-[acyl-carrier protein] + NADP+ (R07763, EC 1.1.1.100). Catalysed by 3-oxoacyl-[acyl-carrier protein] reductase: fabG_1, fabG_2, fabG_3, fabG_4, fabG_6.
(3R)-3-Hydroxyoctadecanoyl-[acyl-carrier protein] <=> (2E)-Octadecenoyl-[acp]. (3R)-3-Hydroxyoctadecanoyl-[acyl-carrier protein] <=> (2E)-Octadecenoyl-[acp] + H2O (R07764, EC 2.3.1.-, 4.2.1.-). Catalysed by 3-hydroxyacyl-[acyl-carrier-protein] dehydratase: fabZ.
(2E)-Octadecenoyl-[acp] <=> Octadecanoyl-[acyl-carrier protein]. (2E)-Octadecenoyl-[acp] + NADH + H+ <=> Octadecanoyl-[acyl-carrier protein] + NAD+ (R07765, EC 1.3.1.9). Catalysed by enoyl-[acyl-carrier protein] reductase I: fabI.
Retinol <=> Retinal. Retinol + NAD+ <=> Retinal + NADH + H+ (R02124, EC 1.1.1.1). Catalysed by S-(hydroxymethyl)glutathione dehydrogenase / alcohol dehydrogenase: fdhA (GARCT_00951); alcohol dehydrogenase, propanol-preferring: GARCT_00705.
CoA <=> Acyl-carrier protein. CoA + Apo-[acyl-carrier protein] <=> Adenosine 3',5'-bisphosphate + Acyl-carrier protein (R01625, EC 2.7.8.7). Catalysed by holo-[acyl-carrier protein] synthase: acpS (GARCT_00259).
Acetoacetyl-CoA <=> Acetoacetate. ATP + Acetoacetate + CoA <=> AMP + Diphosphate + Acetoacetyl-CoA (R01357, EC 6.2.1.16). Catalysed by acetoacetyl-CoA synthetase: acsA_1 (GARCT_01495).
Acetoacetyl-CoA <=> (S)-3-Hydroxybutanoyl-CoA. (S)-3-Hydroxybutanoyl-CoA + NADP+ <=> Acetoacetyl-CoA + NADPH + H+ (R01976, EC 1.1.1.157). Catalysed by 3-hydroxybutyryl-CoA dehydrogenase: mmgB_1, mmgB_2.
Propanoyl-CoA <=> Propanoyl phosphate. Propanoyl-CoA + Orthophosphate <=> Propanoyl phosphate + CoA (R00921, EC 2.3.1.8). Catalysed by phosphate acetyltransferase: pta_2; putative phosphotransacetylase: pduL.
Propanoyl-CoA <=> 2-Methylacetoacetyl-CoA. Propanoyl-CoA + Acetyl-CoA <=> CoA + 2-Methylacetoacetyl-CoA (R00927, EC 2.3.1.16). Catalysed by acetyl-CoA acyltransferase: fadA_1, fadA_2.
Propanoyl-CoA <=> Enzyme N6-(S-propyldihydrolipoyl)lysine. Propanoyl-CoA + Enzyme N6-(dihydrolipoyl)lysine <=> CoA + Enzyme N6-(S-propyldihydrolipoyl)lysine (R10998, EC 2.3.1.168). Catalysed by 2-oxoisovalerate dehydrogenase E2 component (dihydrolipoyl transacylase): pdhC_2.
L-Glutamate <=> L-Glutamine. L-Glutamine + H2O <=> L-Glutamate + Ammonia (R00256, EC 3.5.1.2, 6.3.5.5). Catalysed by glutaminase: glsA (GARCT_02083); carbamoyl-phosphate synthase large subunit: carB_1, carB_2, GARCT_03171; carbamoyl-phosphate synthase small subunit: carA_1, carA_2; phosphoribosylformylglycinamidine synthase subunit PurQ / glutaminase: purQ.
2-Oxoglutaramate <=> 2-Oxoglutarate. 2-Oxoglutaramate + H2O <=> 2-Oxoglutarate + Ammonia (R00269, EC 3.5.1.3). Catalysed by omega-amidase: GARCT_00963.
L-Glutamate <=> D-Glutamate (R00260, EC 5.1.1.3). Catalysed by glutamate racemase: murI (GARCT_02710).
2-Oxoglutarate <=> L-Glutamate. 2 L-Glutamate + NADP+ <=> L-Glutamine + 2-Oxoglutarate + NADPH + H+ (R00114, EC 1.4.1.13). Catalysed by glutamate synthase (NADPH) large chain: gltA; glutamate synthase (NADPH) small chain: gltB.
L-Glutamate <=> (S)-1-Pyrroline-5-carboxylate. (S)-1-Pyrroline-5-carboxylate + NAD+ + 2 H2O <=> L-Glutamate + NADH + H+ (R00707, EC 1.2.1.88). Catalysed by 1-pyrroline-5-carboxylate dehydrogenase: rocA1.
2-Oxoglutarate <=> L-Glutamate. L-Glutamate + NAD+ + H2O <=> 2-Oxoglutarate + Ammonia + NADH + H+ (R00243, EC 1.4.1.2). Catalysed by glutamate dehydrogenase: gudB (GARCT_02212).
(4R)-4-Hydroxy-2-oxoglutarate <=> L-erythro-4-Hydroxyglutamate. L-erythro-4-Hydroxyglutamate + 2-Oxoglutarate <=> (4R)-4-Hydroxy-2-oxoglutarate + L-Glutamate (R05052, EC 2.6.1.1). Catalysed by aspartate aminotransferase: GARCT_02149.
L-erythro-4-Hydroxyglutamate <=> L-1-Pyrroline-3-hydroxy-5-carboxylate. L-1-Pyrroline-3-hydroxy-5-carboxylate + NAD+ + 2 H2O <=> L-erythro-4-Hydroxyglutamate + NADH + H+ (R04444, EC 1.2.1.88). Catalysed by 1-pyrroline-5-carboxylate dehydrogenase: rocA1.
L-erythro-4-Hydroxyglutamate <=> L-1-Pyrroline-3-hydroxy-5-carboxylate. L-1-Pyrroline-3-hydroxy-5-carboxylate + NADP+ + 2 H2O <=> L-erythro-4-Hydroxyglutamate + NADPH + H+ (R04445, EC 1.2.1.88). Catalysed by 1-pyrroline-5-carboxylate dehydrogenase: rocA1.
L-erythro-4-Hydroxyglutamate <=> L-4-Hydroxyglutamate semialdehyde. L-erythro-4-Hydroxyglutamate + NADH + H+ <=> L-4-Hydroxyglutamate semialdehyde + NAD+ + H2O (R05051, EC 1.2.1.88). Catalysed by 1-pyrroline-5-carboxylate dehydrogenase: rocA1.
(4R)-4-Hydroxy-2-oxoglutarate <=> L-erythro-4-Hydroxyglutamate. D-Aspartate + (4R)-4-Hydroxy-2-oxoglutarate <=> Oxaloacetate + L-erythro-4-Hydroxyglutamate (R05053, EC 2.6.1.21). Catalysed by D-alanine transaminase: dat (GARCT_00648).
Glyoxylate <=> Glycolate. Glycolate + Acceptor <=> Glyoxylate + Reduced acceptor (R00476, EC 1.1.99.14). Catalysed by glycolate dehydrogenase FAD-linked subunit: GARCT_01541; glycolate dehydrogenase FAD-binding subunit: GARCT_01539; glycolate dehydrogenase iron-sulfur subunit: lutA_2.
Pyridoxine <=> Pyridoxine phosphate. ATP + Pyridoxine <=> ADP + Pyridoxine phosphate (R01909, EC 2.7.1.35). Catalysed by pyridoxine kinase: pdxK (GARCT_03428).
Hydroxypyruvate <=> 2-Hydroxy-3-oxopropanoate (R01394, EC 5.3.1.22). Catalysed by hydroxypyruvate isomerase: hyi (GARCT_01537).
Acetate <=> Acetyl adenylate. ATP + Acetate <=> Diphosphate + Acetyl adenylate (R00316, EC 6.2.1.1). Catalysed by acetyl-CoA synthetase: acsA_3.
Acetyl adenylate <=> Acetyl-CoA. Acetyl adenylate + CoA <=> AMP + Acetyl-CoA (R00236, EC 6.2.1.1). Catalysed by acetyl-CoA synthetase: acsA_3.
Acetaldehyde <=> Acetate. Acetaldehyde + NADP+ + H2O <=> Acetate + NADPH + H+ (R00711, EC 1.2.1.-). Catalysed by aldehyde dehydrogenase: acoD (GARCT_03238).
Pyruvate <=> (R)-Lactate. (R)-Lactate + 2 Ferricytochrome c <=> Pyruvate + 2 Ferrocytochrome c + 2 H+ (R00197, EC 1.1.2.4). Catalysed by D-lactate dehydrogenase (cytochrome): GARCT_03251.
Acetyl phosphate <=> Acetate. Acetyl phosphate + H2O <=> Acetate + Orthophosphate (R00317, EC 3.6.1.7). Catalysed by acylphosphatase: acyP (GARCT_00448).
Pyruvate <=> (S)-Lactate. (S)-Lactate + NAD+ <=> Pyruvate + NADH + H+ (R00703, EC 1.1.1.27). Catalysed by L-lactate dehydrogenase: ldh_1 (GARCT_00521).
Pyruvate <=> L-Cysteine. L-Cysteine + H2O <=> Hydrogen sulfide + Pyruvate + Ammonia (R00782, EC 4.4.1.1, 4.4.1.13). Catalysed by cysteine-S-conjugate beta-lyase: metC; cysteine-S-conjugate beta-lyase: patB; cystathionine gamma-lyase / homocysteine desulfhydrase: mccB.
L-Cystine <=> Thiocysteine. L-Cystine + H2O <=> Pyruvate + Ammonia + Thiocysteine (R02408, EC 4.4.1.1, 4.4.1.13). Catalysed by cysteine-S-conjugate beta-lyase: metC; cysteine-S-conjugate beta-lyase: patB; cystathionine gamma-lyase / homocysteine desulfhydrase: mccB.
L-Cysteate <=> 3-Sulfopyruvate. L-Cysteate + 2-Oxoglutarate <=> 3-Sulfopyruvate + L-Glutamate (R02433, EC 2.6.1.1). Catalysed by aspartate aminotransferase: GARCT_02149.
Pyruvate <=> D-Alanine. D-Alanine + 2-Oxoglutarate <=> Pyruvate + D-Glutamate (R01148, EC 2.6.1.21). Catalysed by D-alanine transaminase: dat.
D-Alanine <=> D-Alanyl-D-alanine. ATP + 2 D-Alanine <=> ADP + Orthophosphate + D-Alanyl-D-alanine (R01150, EC 6.3.2.4). Catalysed by D-alanine-D-alanine ligase: ddl (GARCT_00254).
Pyruvate <=> D-Alanine. D-Amino acid + Pyruvate <=> 2-Oxo acid + D-Alanine (R01344, EC 2.6.1.21). Catalysed by D-alanine transaminase: dat.
Pyruvate <=> Mercaptopyruvate. Mercaptopyruvate + Thioredoxin <=> Hydrogen sulfide + Pyruvate + Thioredoxin disulfide (R03105, EC 2.8.1.2). Catalysed by thiosulfate/3-mercaptopyruvate sulfurtransferase: sseA (GARCT_01564).
3-Sulfinylpyruvate <=> 3-Sulfino-L-alanine. 3-Sulfino-L-alanine + 2-Oxoglutarate <=> 3-Sulfinylpyruvate + L-Glutamate (R02619, EC 2.6.1.1). Catalysed by aspartate aminotransferase: GARCT_02149.
L-Cysteine + [Enzyme]-cysteine <=> [Enzyme]-S-sulfanylcysteine. [Enzyme]-cysteine + L-Cysteine <=> [Enzyme]-S-sulfanylcysteine + L-Alanine (R07460, EC 2.8.1.7). Catalysed by cysteine desulfurase: nifS_1 (GARCT_02618), nifS_2 (GARCT_02652), iscS (GARCT_02828).
Taurine <=> Sulfoacetaldehyde. Taurine + Pyruvate <=> Sulfoacetaldehyde + L-Alanine (R05652, EC 2.6.1.77). Catalysed by taurine-pyruvate aminotransferase: tpa (GARCT_01455).
Mercaptopyruvate <=> L-Cysteine. L-Cysteine + 2-Oxoglutarate <=> Mercaptopyruvate + Glutamate (R00896, EC 2.6.1.1). Catalysed by aspartate aminotransferase: GARCT_02149.
Phosphoenolpyruvate <=> Pyruvate. Nucleoside triphosphate + Pyruvate <=> NDP + Phosphoenolpyruvate (R02320, EC 2.7.1.40). Catalysed by pyruvate kinase: pyk.
Oxaloacetate <=> L-Aspartate. L-Aspartate + H2O + Oxygen <=> Oxaloacetate + Ammonia + Hydrogen peroxide (R00357, EC 1.4.3.16, 1.4.3.2). Catalysed by L-aspartate oxidase: nadB; L-amino-acid oxidase: rebO.
L-Threonine O-3-phosphate <=> D-1-Aminopropan-2-ol O-phosphate. L-Threonine O-3-phosphate <=> D-1-Aminopropan-2-ol O-phosphate + CO2 (R06530, EC 4.1.1.81). Catalysed by threonine-phosphate decarboxylase: cobD (GARCT_02234).
Glyoxylate <=> Glycolate. Glycolate + NAD+ <=> Glyoxylate + NADH + H+ (R00717, EC 1.1.1.26). Catalysed by glyoxylate reductase: ghrB.
2-Oxoglutarate <=> Succinyl-CoA. 2-Oxoglutarate + CoA + NAD+ <=> Succinyl-CoA + CO2 + NADH + H+ (R08549, EC 1.2.1.105). Catalysed by 2-oxoglutarate dehydrogenase E1 component: odhA; dihydrolipoyl dehydrogenase: pdhD, lpd; 2-oxoglutarate dehydrogenase E2 component (dihydrolipoamide succinyltransferase): odhB.
D-Glutamate <=> D-Glutamine. D-Glutamine + H2O <=> D-Glutamate + Ammonia (R01579, EC 3.5.1.2). Catalysed by glutaminase: glsA; phosphoribosylformylglycinamidine synthase subunit PurQ / glutaminase: purQ.
5'-Methylthioadenosine <=> 5'-S-Methyl-5'-thioinosine. 5'-Methylthioadenosine + H2O <=> 5'-S-Methyl-5'-thioinosine + Ammonia (R09660, EC 3.5.4.31). Catalysed by 5-methylthioadenosine/S-adenosylhomocysteine deaminase: triA (GARCT_02062).
2-Methylpropanoyl-CoA <=> 2-Methylprop-2-enoyl-CoA. 2-Methylpropanoyl-CoA + Acceptor <=> 2-Methylprop-2-enoyl-CoA + Reduced acceptor (R02661, EC 1.3.8.1, 1.3.8.7). Catalysed by butyryl-CoA dehydrogenase: acdA_3; acyl-CoA dehydrogenase: bbsG, mmgC_2, mmgC_3.
(S)-3-Hydroxyisobutyrate <=> (S)-Methylmalonate semialdehyde. (S)-3-Hydroxyisobutyrate + NAD+ <=> (S)-Methylmalonate semialdehyde + NADH + H+ (R05066, EC 1.1.1.31). Catalysed by 3-hydroxyisobutyrate dehydrogenase: hgd (GARCT_01538).

This pathway is Metabolic pathways - Geobacillus sp. 12AMOR1.
KEGG pathway gea01100
